AGORA2 Clostridiaceae nov ERR2221328: Thiamine metabolism
Organism: Clostridiaceae nov ERR2221328
9 reactions and 11 genes.

1. 4-amino-5-hydroxymethyl-2-methylpyrimidine synthetase
   5-amino-1-(5-phospho-D-ribosyl)imidazole + H2O -> 4-Amino-5-hydroxymethyl-2-methylpyrimidine + glycolaldehyde + 0.5 O2 + phosphate  (cytosol)
   Genes: ERR2221328.contigs.RAST.CDS.1971

2. hydroxymethylpyrimidine kinase (ATP), EC 2.7.1.49
   4-Amino-5-hydroxymethyl-2-methylpyrimidine + ATP -> 4-Amino-2-methyl-5-phosphomethylpyrimidine + ADP + H+  (cytosol)
   Genes: ERR2221328.contigs.RAST.CDS.723

3. phosphomethylpyrimidine kinase, EC 2.7.4.7
   4-Amino-2-methyl-5-phosphomethylpyrimidine + ATP -> 2-Methyl-4-amino-5-hydroxymethylpyrimidine diphosphate + ADP  (cytosol)
   Genes: ERR2221328.contigs.RAST.CDS.723

4. thiamine-phosphate diphosphorylase, EC 2.5.1.3
   2-Methyl-4-amino-5-hydroxymethylpyrimidine diphosphate + 4-Methyl-5-(2-phosphoethyl)-thiazole + H+ -> Diphosphate + Thiamin monophosphate  (cytosol)
   Genes: ERR2221328.contigs.RAST.CDS.725

5. 4-amino-2-methyl-5-phosphomethylpyrimidine synthetase
   5-amino-1-(5-phospho-D-ribosyl)imidazole + H2O + NAD+ -> 4-Amino-2-methyl-5-phosphomethylpyrimidine + 2 Formate + 3 H+ + NADH  (cytosol)

6. thiazole phosphate synthesis
   ATP + L-cysteine + 1-deoxy-D-xylulose 5-phosphate + L-tyrosine -> 4-Hydroxy-benzyl alcohol + 4-Methyl-5-(2-phosphoethyl)-thiazole + L-alanine + AMP + CO2 + H2O + H+ + Diphosphate  (cytosol)
   Genes: (ERR2221328.contigs.RAST.CDS.2518 or ERR2221328.contigs.RAST.CDS.2197 or ERR2221328.contigs.RAST.CDS.122) and unknown gene and ERR2221328.contigs.RAST.CDS.2333 and unknown genes and ERR2221328.contigs.RAST.CDS.2332

7. Thiamin Pyrophosphokinase (Ec 2.7.6.2)
   ATP + Thiamin -> AMP + H+ + Thiamine diphosphate  (cytosol)
   Genes: ERR2221328.contigs.RAST.CDS.2468

8. thiaminase, EC 3.5.99.2
   H2O + Thiamin -> 4-Amino-5-hydroxymethyl-2-methylpyrimidine + 4-Methyl-5-(2-hydroxyethyl)-thiazole + H+  (cytosol)
   Genes: ERR2221328.contigs.RAST.CDS.1030

9. hydroxyethylthiazole kinase, EC 2.7.1.50
   4-Methyl-5-(2-hydroxyethyl)-thiazole + ATP -> 4-Methyl-5-(2-phosphoethyl)-thiazole + ADP + H+  (cytosol)
   Genes: ERR2221328.contigs.RAST.CDS.724